Nucleotide interconversion in Geobacillus vulcani PSS1
Subsystem of AGORA 1.03 Geobacillus vulcani PSS1, a genome-scale metabolic model of Geobacillus vulcani PSS1. It holds 62 reactions and 36 genes.

- 2,3-cyclic UMP(1-) + H2O => 3-UMP(2-) + H+ in the cytosol. 2,3-Cyclic UMP 3-nucleotidohydrolase, encoded by g.241237.CDS.1809.
- 2,3-Cyclic CMP + H2O => 3-cmp + H+ in the cytosol. 2,3-Cyclic CMP 3-nucleotidohydrolase, encoded by g.241237.CDS.1809.
- 2,3-Cyclic AMP + H2O => 3-AMP(2-) + H+ in the cytosol. 2,3-Cyclic AMP 3-nucleotidohydrolase, encoded by g.241237.CDS.1809.
- 2,3-Cyclic GMP + H2O => 3-GMP + H+ in the cytosol. 2,3-Cyclic GMP 3-nucleotidohydrolase, encoded by g.241237.CDS.1809.
- ATP + Deoxycytidine <=> ADP + dCMP + H+ in the cytosol. deoxycytidine kinase, no gene assigned.
- ATP + dCMP <=> ADP + dCDP in the cytosol. Cytidylate Kinase (dCMP) (EC 2.7.4.13, 2.7.4.14, 2.7.4.25), encoded by g.241237.CDS.2791.
- ATP + dCDP <=> ADP + dCTP in the cytosol. Nucleoside-Diphosphate Kinase (ATP:dCDP) (EC 2.7.4.6), encoded by g.241237.CDS.1923.
- AMP + ATP <=> 2 ADP in the cytosol. Adenylate Kinase (EC 2.7.4.3), encoded by g.241237.CDS.615.
- AMP + triphosphate(5-) <=> ADP + Diphosphate in the cytosol. adenylate kinase (Inorganic triphosphate) (EC 2.7.4.3), encoded by g.241237.CDS.615.
- ATP => 3,5-cyclic AMP(1-) + Diphosphate in the cytosol. Adenylate Cyclase (EC 4.6.1.1), encoded by g.241237.CDS.10 or g.241237.CDS.10.
- ADPribose + H2O => AMP + 2 H+ + alpha-D-Ribose 5-phosphate in the cytosol. ADPribose Diphosphatase (EC 3.6.1.13), encoded by g.241237.CDS.2120.
- L-aspartate(1-) + GTP + IMP => N6-(1,2-Dicarboxyethyl)-AMP + GDP + 2 H+ + phosphate in the cytosol. Adenylosuccinate Synthase (EC 6.3.4.4), encoded by g.241237.CDS.1078.
- H2O + adenosine 3,5-bismonophosphate(4-) => AMP + phosphate in the cytosol. 3, 5-Bisphosphate Nucleotidase (EC 3.1.3.7, 3.1.3.97), no gene assigned.
- ATP + Cytidine => ADP + CMP + H+ in the cytosol. ATPcytidine 5-Phosphotransferase (EC 2.7.1.213, 2.7.1.48), encoded by g.241237.CDS.2514.
- Cytidine + GTP => CMP + GDP + H+ in the cytosol. cytidine kinase (GTP) (EC 2.7.1.213, 2.7.1.48), encoded by g.241237.CDS.2514.
- ATP + CMP <=> ADP + CDP in the cytosol. Cytidylate Kinase (CMP) (EC 2.7.4.14, 2.7.4.25), encoded by g.241237.CDS.2791.
- ATP + CDP <=> ADP + CTP in the cytosol. Nucleoside-Diphosphate Kinase (ATP:CDP) (EC 2.7.4.6), encoded by g.241237.CDS.1923.
- CTP + Reduced thioredoxin => dCTP + H2O + Oxidized thioredoxin in the cytosol. ribonucleoside-triphosphate reductase (CTP) (EC 1.17.4.2), encoded by g.241237.CDS.1592.
- CDP + Reduced thioredoxin => dCDP + H2O + Oxidized thioredoxin in the cytosol. Ribonucleoside-Diphosphate Reductase (CDP) (EC 1.17.4.1), encoded by g.241237.CDS.250 or g.241237.CDS.643.
- ATP + dGMP <=> ADP + dGDP in the cytosol. Deoxyguanylate Kinase (dGMP:ATP) (EC 2.7.4.12, 2.7.4.13, 2.7.4.8), encoded by g.241237.CDS.3189 or g.241237.CDS.3189.
- ATP + dGDP <=> ADP + dGTP in the cytosol. Nucleoside-Diphosphate Kinase (ATP:dGDP) (EC 2.7.4.6), encoded by g.241237.CDS.1923.
- ATP + Deoxyuridine => ADP + dUMP + H+ in the cytosol. Deoxyuridine Kinase (ATP:Deoxyuridine) (EC 2.7.1.145, 2.7.1.21), encoded by g.241237.CDS.1562.
- dUMP + 5,10-Methylenetetrahydrofolate => 7,8-Dihydrofolate + dTMP in the cytosol. Thymidylate Synthase (EC 2.1.1.45), encoded by g.241237.CDS.2065.
- ATP + dTMP => ADP + dTDP in the cytosol. DTMP Kinase (EC 2.7.4.12, 2.7.4.13, 2.7.4.9), encoded by g.241237.CDS.1227.
- ATP + dTDP <=> ADP + dTTP in the cytosol. Nucleoside-Diphosphate Kinase (ATP:dTDP) (EC 2.7.4.6), encoded by g.241237.CDS.1923.
- dTTP + H2O => dTMP + H+ + Diphosphate in the cytosol. Nucleoside triphosphate pyrophosphorylase (dttp) (EC 3.6.1.19, 3.6.1.9), no gene assigned.
- ATP + dUMP <=> ADP + dUDP in the cytosol. ATP:dUMP Phosphotransferase, encoded by g.241237.CDS.3189.
- ATP + dUDP <=> ADP + dUTP in the cytosol. Nucleoside-Diphosphate Kinase (ATP:dUDP) (EC 2.7.4.6), encoded by g.241237.CDS.1923.
- Deoxyuridine + phosphate <=> 2-Deoxy-D-ribose 1-phosphate + uracil in the cytosol. Deoxyuridine Phosphorylase (EC 2.4.2.1, 2.4.2.2, 2.4.2.3), encoded by (g.241237.CDS.3085 or g.241237.CDS.2872) or g.241237.CDS.2485.
- H2O + IMP + NAD+ => H+ + NADH + Xanthosine 5-phosphate in the cytosol. IMP Dehydrogenase (EC 1.1.1.205), encoded by g.241237.CDS.3121 or g.241237.CDS.3326 or g.241237.CDS.238 or g.241237.CDS.1457 or g.241237.CDS.211.
- ATP + L-glutamine + H2O + Xanthosine 5-phosphate => AMP + L-glutamate(1-) + GMP + 2 H+ + Diphosphate in the cytosol. GMP Synthase (EC 6.3.5.2), encoded by g.241237.CDS.398.
- ATP + GMP <=> ADP + GDP in the cytosol. Guanylate Kinase (GMP:ATP) (EC 2.7.4.8), encoded by g.241237.CDS.3189 or g.241237.CDS.3189.
- dATP + GMP <=> dADP + GDP in the cytosol. guanylate kinase (GMPdATP) (EC 2.7.4.8), encoded by g.241237.CDS.3189.
- ATP + dADP <=> ADP + dATP in the cytosol. Nucleoside-Diphosphate Kinase (ATP:dADP) (EC 2.7.4.6), encoded by g.241237.CDS.1923.
- ATP + dAMP(2-) <=> ADP + dADP in the cytosol. ATP:AMP Phosphotransferase Ec:2.7.4.11, encoded by g.241237.CDS.615.
- GMP + H2O => Guanosine + phosphate in the cytosol. 5-Nucleotidase (GMP) (EC 3.1.3.5), encoded by g.241237.CDS.2592.
- Guanosine + H2O + H+ <=> Ammonium + xanthosine in the cytosol. Guanosine Aminohydrolase (EC 3.5.4.15), encoded by g.241237.CDS.1351.
- phosphate + xanthosine <=> alpha-D-Ribose 1-phosphate + Xanthine in the cytosol. Purine-Nucleoside Phosphorylase (Xanthosine) (EC 2.4.2.-, 2.4.2.1), encoded by g.241237.CDS.2872 or g.241237.CDS.3085.
- Adenosine + phosphate <=> Adenine + alpha-D-Ribose 1-phosphate in the cytosol. Purine-Nucleoside Phosphorylase (Adenosine) (EC 2.4.2.1), encoded by g.241237.CDS.2872 or g.241237.CDS.3085.
- Adenine + H2O + H+ => Hypoxanthine + Ammonium in the cytosol. adenine deaminase (EC 3.5.4.2), encoded by g.241237.CDS.1972 or g.241237.CDS.153.
- H2O + Hypoxanthine + NAD+ => H+ + NADH + Xanthine in the cytosol. hypoxanthine dehydrogenase (EC 1.17.1.4), encoded by g.241237.CDS.585 or g.241237.CDS.185 or g.241237.CDS.813.
- H2O + Xanthosine 5-phosphate => phosphate + xanthosine in the cytosol. 5-Nucleotidase (XMP) (EC 3.1.3.5), encoded by g.241237.CDS.2592.
- ATP + GDP <=> ADP + GTP in the cytosol. Nucleoside-Diphosphate Kinase (ATP:GDP) (EC 2.7.4.6), encoded by g.241237.CDS.1923.
- ATP + UDP <=> ADP + UTP in the cytosol. Nucleoside-Diphosphate Kinase (ATP:UDP) (EC 2.7.4.6), encoded by g.241237.CDS.1923.
- ATP + Ammonium + UTP => ADP + CTP + 2 H+ + phosphate in the cytosol. CTP Synthase (NH3) (EC 6.3.4.2), encoded by g.241237.CDS.901 or g.241237.CDS.1416.
- Cytidine + UTP => CMP + H+ + UDP in the cytosol. UTPcytidine 5-phosphotransferase, encoded by g.241237.CDS.2514.
- Reduced thioredoxin + UTP => dUTP + H2O + Oxidized thioredoxin in the cytosol. ribonucleoside-triphosphate reductase (UTP) (EC 1.17.4.2), encoded by g.241237.CDS.1592.
- dAMP(2-) + H2O => 2-deoxyadenosine + phosphate in the cytosol. 5-Nucleotidase (dAMP) (EC 3.1.3.5, 3.1.3.89), encoded by g.241237.CDS.2592.
- AMP + H2O => Adenosine + phosphate in the cytosol. 5-Nucleotidase (AMP) (EC 3.1.3.5), encoded by g.241237.CDS.2592.
- Adenosine + ATP => ADP + AMP + H+ in the cytosol. Adenosine Kinase (EC 2.7.1.20, 2.7.1.74), encoded by g.241237.CDS.1245.
- dGMP + H2O => Deoxyguanosine + phosphate in the cytosol. 5-Nucleotidase (dGMP) (EC 3.1.3.5, 3.1.3.89), encoded by g.241237.CDS.2592.
- ADP + Reduced thioredoxin => dADP + H2O + Oxidized thioredoxin in the cytosol. Ribonucleoside-Diphosphate Reductase (ADP) (EC 1.17.4.1), encoded by g.241237.CDS.250 or g.241237.CDS.643.
- GDP + Reduced thioredoxin => dGDP + H2O + Oxidized thioredoxin in the cytosol. Ribonucleoside-Diphosphate Reductase (GDP) (EC 1.17.4.1), encoded by g.241237.CDS.250 or g.241237.CDS.643.
- Reduced thioredoxin + UDP => dUDP + H2O + Oxidized thioredoxin in the cytosol. Ribonucleoside-Diphosphate Reductase (UDP) (EC 1.17.4.1), encoded by g.241237.CDS.250 or g.241237.CDS.643.
- ATP + Reduced thioredoxin => dATP + H2O + Oxidized thioredoxin in the cytosol. ribonucleoside-triphosphate reductase (ATP) (EC 1.17.4.2), encoded by g.241237.CDS.1592.
- GTP + Reduced thioredoxin => dGTP + H2O + Oxidized thioredoxin in the cytosol. ribonucleoside-triphosphate reductase (GTP) (EC 1.17.4.2), encoded by g.241237.CDS.1592.
- ATP + H+ + sulfate => 5-adenylyl sulfate(2-) + Diphosphate in the cytosol. Sulfate Adenylyltransferase (EC 2.7.7.4), encoded by g.241237.CDS.339.
- 5-adenylyl sulfate(2-) + ATP => ADP + H+ + Phosphoadenosine phosphosulfate in the cytosol. Adenylyl-Sulfate Kinase (EC 2.7.1.25), encoded by g.241237.CDS.215.
- ATP + Thymidine => ADP + dTMP + H+ in the cytosol. Thymidine Kinase (ATP:Thymidine) (EC 2.7.1.145, 2.7.1.21), encoded by g.241237.CDS.1562.
- ATP + UMP <=> ADP + UDP in the cytosol. UMP Kinase (EC 2.7.4.14, 2.7.4.22, 2.7.4.4), encoded by g.241237.CDS.615 or g.241237.CDS.3189.
- Cytidine + ITP(3-) => CMP + H+ + IDP(3-) in the cytosol. ITPcytidine 5-phosphotransferase, encoded by g.241237.CDS.2791.
- ATP + IDP(3-) <=> ADP + ITP(3-) in the cytosol. Nucleoside-Diphosphate Kinase (ATP:IDP) (EC 2.7.4.6), encoded by g.241237.CDS.1923.

Genes: g.241237.CDS.1809, g.241237.CDS.1972, g.241237.CDS.153, g.241237.CDS.615, g.241237.CDS.10, g.241237.CDS.1245, g.241237.CDS.2120, g.241237.CDS.215, g.241237.CDS.1078, g.241237.CDS.901, g.241237.CDS.1416, g.241237.CDS.2514, g.241237.CDS.2791, g.241237.CDS.3189, g.241237.CDS.1227, g.241237.CDS.1562, g.241237.CDS.3085, g.241237.CDS.2872, g.241237.CDS.2485, g.241237.CDS.398, g.241237.CDS.585, g.241237.CDS.185, g.241237.CDS.813, g.241237.CDS.3121, g.241237.CDS.3326, g.241237.CDS.238, g.241237.CDS.1457, g.241237.CDS.211, g.241237.CDS.1923, g.241237.CDS.2592, g.241237.CDS.250, g.241237.CDS.643, g.241237.CDS.1592, g.241237.CDS.339, g.241237.CDS.2065, g.241237.CDS.1351